Path2Models BMID000000141042: Linoleic acid metabolism
Organism: Pseudomonas fluorescens F113
2 reactions and 4 genes.
The model assigns no subsystems; reactions are grouped by the KEGG pathway of their KEGG reaction, so a group may be only a fragment of its pathway. Arrows are two-way because the pipeline did not curate directions.

reaction | equation | compartment | EC | gene rule | PMID
12(13)-EpOME hydrolase | H2O + (+)-vernolate <-> (9Z)-12,13-dihydroxyoctadeca-9-enoate | intracellular | 3.3.2.- | MetaCyc_GJXA_1846_MONOMER or MetaCyc_GJXA_2946_MONOMER or MetaCyc_GJXA_4901_MONOMER | -
Linoleoyl-CoA,hydrogen-donor:oxygen oxidoreductase | 2 H2O + gamma-linolenate + an oxidized electron acceptor <-> AH2 + linoleate + dioxygen | intracellular | 1.14.19.-, 1.14.19.3 | MetaCyc_GJXA_199_MONOMER | -

Genes: MetaCyc_GJXA_1846_MONOMER, MetaCyc_GJXA_2946_MONOMER, MetaCyc_GJXA_4901_MONOMER, MetaCyc_GJXA_199_MONOMER